One subsystem of KBase model GCF_000767055.1, a genome-scale metabolic model of Corynebacterium doosanense CAU 212 = DSM 45436: 17 reactions and 20 genes.
The model file names no subsystems; reactions are grouped by the subsystem or pathway that their identifiers have in BiGG, VMH, KEGG or MetaCyc, so a group may be only a fragment of its pathway.

- Oxaloacetate + GTP → CO2 + GDP + Phosphoenolpyruvate in the cytosol. GTP:oxaloacetate carboxy-lyase (adding GTP;phosphoenolpyruvate-forming) (EC 4.1.1.32), encoded by CDOO_RS12250. KEGG R00431.
- ATP + Pyruvate ⇌ ADP + Phosphoenolpyruvate + H+ in the cytosol. ATP:pyruvate 2-O-phosphotransferase (EC 2.7.1.40), encoded by CDOO_RS08930. KEGG R00200.
- 2-Phospho-D-glycerate ⇌ H2O + Phosphoenolpyruvate in the cytosol. 2-phospho-D-glycerate hydro-lyase (phosphoenolpyruvate-forming) (EC 4.2.1.11), encoded by CDOO_RS04595. KEGG R00658.
- NAD + L-Lactate ⇌ NADH + Pyruvate + H+ in the cytosol. (S)-Lactate:NAD+ oxidoreductase (EC 1.1.1.27), encoded by CDOO_RS08785. KEGG R00703.
- Pyruvate + TPP + H+ → CO2 + 2-Hydroxyethyl-ThPP in the cytosol. pyruvate:thiamin diphosphate acetaldehydetransferase (decarboxylating) (EC 1.2.4.1, 2.2.1.6, 4.1.1.1), encoded by (CDOO_RS06165 and CDOO_RS06170) or CDOO_RS09645. KEGG R00014.
- Lipoamide + 2-Hydroxyethyl-ThPP ⇌ TPP + S-Acetyldihydrolipoamide in the cytosol. 2-(alpha-Hydroxyethyl)thiamine diphosphate:lipoamide (EC 1.2.4.1), encoded by CDOO_RS09645. KEGG R03270.
- 2-Phospho-D-glycerate ⇌ 3-Phosphoglycerate in the cytosol. 2-Phospho-D-glycerate 2,3-phosphomutase (EC 5.4.2.1, 5.4.2.11, 5.4.2.12), encoded by CDOO_RS10150 and CDOO_RS02200. KEGG R01518.
- ATP + 3-Phosphoglycerate ⇌ ADP + 1,3-Bisphospho-D-glycerate in the cytosol. ATP:3-phospho-D-glycerate 1-phosphotransferase (EC 2.7.2.3), encoded by CDOO_RS07430. KEGG R01512.
- NAD + Phosphate + Glyceraldehyde3-phosphate ⇌ NADH + H+ + 1,3-Bisphospho-D-glycerate in the cytosol. D-Glyceraldehyde-3-phosphate:NAD+ oxidoreductase(phosphorylating) (EC 1.2.1.12, 1.2.1.59), encoded by CDOO_RS07435. KEGG R01061.
- H2O + 1,3-Bisphospho-D-glycerate → Phosphate + H+ + 3-Phosphoglycerate in the cytosol. 3-Phospho-D-glyceroyl phosphate phosphohydrolase (EC 3.6.1.7), encoded by CDOO_RS08825. KEGG R01515.
- NADPH + H+ + 1,3-Bisphospho-D-glycerate → NADP + Phosphate + Glyceraldehyde3-phosphate in the cytosol. D-Glyceraldehyde-3-phosphate:NADP+ oxidoreductase(phosphorylating) (EC 1.2.1.13, 1.2.1.59), encoded by CDOO_RS04350. KEGG R01063.
- Glyceraldehyde3-phosphate ⇌ Glycerone-phosphate in the cytosol. D-glyceraldehyde-3-phosphate aldose-ketose-isomerase (EC 5.3.1.1), encoded by CDOO_RS07425. KEGG R01015.
- NAD + Ethanol ⇌ NADH + H+ + Acetaldehyde in the cytosol. Ethanol:NAD+ oxidoreductase (EC 1.1.1.1, 1.1.1.71), encoded by CDOO_RS00650 and CDOO_RS00275. KEGG R00754.
- H2O + NAD + Acetaldehyde → NADH + Acetate + 2 H+ in the cytosol. Acetaldehyde:NAD+ oxidoreductase (EC 1.2.1.3, 1.2.1.5), encoded by CDOO_RS00425 and CDOO_RS12010. KEGG R00710.
- Glucose-1-phosphate ⇌ D-glucose-6-phosphate in the cytosol. alpha-D-Glucose 1-phosphate 1,6-phosphomutase (EC 5.4.2.2, 5.4.2.5), encoded by CDOO_RS10890. KEGG R08639.
- D-glucose-6-phosphate ⇌ beta-D-Glucose 6-phosphate in the cytosol. alpha-D-Glucose 6-phosphate ketol-isomerase (EC 5.1.3.15, 5.3.1.9), encoded by CDOO_RS04040. KEGG R02739.
- beta-D-Glucose 6-phosphate ⇌ D-fructose-6-phosphate in the cytosol. beta-D-Glucose 6-phosphate ketol-isomerase (EC 5.3.1.9), encoded by CDOO_RS04040. KEGG R03321.

Genes: CDOO_RS09645, CDOO_RS08930, CDOO_RS07435, CDOO_RS00425, CDOO_RS12010, CDOO_RS12250, CDOO_RS04040, CDOO_RS08785, CDOO_RS07425, CDOO_RS07430, CDOO_RS10150, CDOO_RS02200, CDOO_RS08825, CDOO_RS00650, CDOO_RS00275, CDOO_RS06165, CDOO_RS06170, CDOO_RS04595, CDOO_RS04350, CDOO_RS10890

Subsystem: Glycolysis / Gluconeogenesis